blankName (bioengtaltech/eciYali5-GEM): Aminoacyl-tRNA biosynthesis
Organism: Yarrowia lipolytica CLIB122
26 reactions and 26 genes.

reaction | equation | compartment | EC | gene rule | PMID
threonyl-tRNA synthetase | ATP + L-threonine + tRNA(Thr) -> diphosphate + AMP + Thr-tRNA(Thr)_C14H24NO12PR2(C5H8O6PR)n | cytoplasm | - | YALI0A09427g or YALI0F11231g | -
threonyl-tRNA synthetase | ATP + L-threonine + tRNA(Thr), mitchondrial -> diphosphate + AMP + Thr-tRNA(Thr)_C14H24NO12PR2(C5H8O6PR)n | mitochondrion | - | YALI0A09427g or YALI0F11231g | -
tyrosyl-tRNA synthetase | ATP + L-tyrosine + tRNA(Tyr) -> diphosphate + AMP + Tyr-tRNA(Tyr) | cytoplasm | - | YALI0C15224g | -
tyrosyl-tRNA synthetase | ATP + L-tyrosine + tRNA(Tyr), mitchondrial -> diphosphate + AMP + Tyr-tRNA(Tyr) | mitochondrion | - | YALI0E29139g | -
alanyl-tRNA synthetase | L-alanine + ATP + tRNA(Ala) -> diphosphate + Ala-tRNA(Ala)_C13H22NO11PR2(C5H8O6PR)n + AMP | cytoplasm | - | YALI0B04180g | -
arginyl-tRNA synthetase | ATP + L-arginine + tRNA(Arg) -> diphosphate + Arg-tRNA(Arg)_C21H33N9O11PR(C5H8O6PR)n + AMP | cytoplasm | - | YALI0E17985g | -
arginyl-tRNA synthetase | L-arginine + tRNA(Arg), mitchondrial + ATP -> diphosphate + Arg-tRNA(Arg)_C21H33N9O11PR(C5H8O6PR)n + AMP | mitochondrion | - | YALI0E17985g | -
Asparaginyl-tRNA synthetase | ATP + L-asparagine + tRNA(Asn) -> diphosphate + Asn-tRNA(Asn)_C14H23N2O12PR2(C5H8O6PR)n + AMP | cytoplasm | - | YALI0E05005g | -
asparaginyl-tRNA synthetase, miotchondrial | L-asparagine + tRNA(Asn), mitchondrial + ATP -> diphosphate + Asn-tRNA(Asn)_C14H23N2O12PR2(C5H8O6PR)n + AMP | mitochondrion | - | YALI0E04939g | -
Aspartyl-tRNA synthetase | ATP + L-aspartate + tRNA(Asp) -> diphosphate + Asp-tRNA(Asp)_C14H22NO13PR2(C5H8O6PR)n + AMP | cytoplasm | - | YALI0D22264g | -
Aspartyl-tRNA synthetase | L-aspartate + tRNA(Asp), mitchondrial + ATP -> diphosphate + Asp-tRNA(Asp)_C14H22NO13PR2(C5H8O6PR)n + AMP | mitochondrion | - | YALI0F26433g | -
cysteinyl-tRNA synthetase | ATP + L-cysteine + tRNA(Cys) -> diphosphate + Cys-tRNA(Cys)_C18H26N6O11PSR(C5H8O6PR)n + AMP | cytoplasm | - | YALI0D15268g | -
glutaminyl-tRNA synthetase | L-glutamine + ATP + tRNA(Gln) -> diphosphate + Gln-tRNA(Gln)_C20H29N7O12PR(C5H8O6PR)n + AMP | cytoplasm | - | YALI0C03674g | -
glutamyl-tRNA synthetase | ATP + L-glutamate + tRNA(Glu) -> diphosphate + Glu-tRNA(Glu)_C20H28N6O13PR(C5H8O6PR)n + AMP | cytoplasm | - | YALI0E28468g | -
glutamyl-tRNA synthetase | L-glutamate + ATP + tRNA(Glu), mitchondrial -> diphosphate + AMP + Glu-tRNA(Glu)_C20H28N6O13PR(C5H8O6PR)n | mitochondrion | - | YALI0E17919g | -
glycyl-tRNA synthetase | ATP + L-glycine + tRNA(Gly) -> diphosphate + Gly-tRNA(Gly)_C12H20NO11PR2(C5H8O6PR)n + AMP | cytoplasm | - | YALI0E14597g | -
histidyl-tRNA synthetase | ATP + L-histidine + tRNA(His) -> diphosphate + His-tRNA(His)_C16H24N3O11PR2(C5H8O6PR)n + AMP | cytoplasm | - | YALI0E13123g | -
histidyl-tRNA synthetase | ATP + L-histidine + tRNA(His), mitchondrial -> diphosphate + AMP + His-tRNA(His)_C16H24N3O11PR2(C5H8O6PR)n | mitochondrion | - | YALI0E13123g | -
lysyl-tRNA synthetase | ATP + L-lysine + tRNA(Lys) -> diphosphate + Lys-tRNA(Lys) + AMP | cytoplasm | - | YALI0F16291g | -
lysyl-tRNA synthetase | ATP + L-lysine + tRNA(Lys), mitchondrial -> diphosphate + AMP + Lys-tRNA(Lys) | mitochondrion | - | YALI0D23639g | -
methionyl-tRNA synthetase | ATP + L-methionine + tRNA(Met) -> diphosphate + Met-tRNA(Met)_C20H30N6O11PSR(C5H8O6PR)n + AMP | cytoplasm | - | YALI0F29843g | -
methionyl-tRNA synthetase | ATP + L-methionine + tRNA(Met), mitchondrial -> diphosphate + AMP + Met-tRNA(Met)_C20H30N6O11PSR(C5H8O6PR)n | mitochondrion | - | YALI0D03619g | -
phenylalanyl-tRNA synthetase | ATP + L-phenylalanine + tRNA(Phe) -> diphosphate + AMP + Phe-tRNA(Phe)_C19H26NO11PR2(C5H8O6PR)n | cytoplasm | - | YALI0E22979g and YALI0D16643g | -
phenylalanyl-tRNA synthetase | ATP + L-phenylalanine + tRNA(Phe), mitchondrial -> diphosphate + AMP + Phe-tRNA(Phe)_C19H26NO11PR2(C5H8O6PR)n | mitochondrion | - | YALI0C18535g | -
prolyl-tRNA synthetase | ATP + L-proline + tRNA(Pro) -> H+_p+1 + diphosphate + AMP + Pro-tRNA(Pro) | cytoplasm | - | YALI0E05027g | -
seryl-tRNA synthetase | ATP + L-serine + tRNA(Ser) -> diphosphate + AMP + Ser-tRNA(Ser)_C13H22NO12PR2(C5H8O6PR)n | cytoplasm | - | YALI0B05918g or YALI0F02629g | -